Roseibacterium-elongatum (paromita98/RECONSTRUCTION-OF-GENOME-SCALE-METABOLIC-MODEL): ketolysis
Organism: Roseicyclus elongatus
3 reactions and 5 genes.

1. Acetyl-CoA:acetyl-CoA C-acetyltransferase (rxn00178_c0), EC 2.3.1.9
   2 Acetyl-CoA <-> CoA + Acetoacetyl-CoA  (cytosol)
   Genes: NZ_CP004372_1_2277660_2278862 or NZ_CP004372_1_3500904_3502112 or NZ_CP004372_1_807003_805837 or NZ_CP004372_1_977995_976835

2. butanoyl-CoA:acetyl-CoA C-butanoyltransferase (rxn00874_c0), EC 2.3.1.9, 2.3.1.16
   Acetyl-CoA + Butyryl-CoA <-> CoA + 3-Oxohexanoyl-CoA  (cytosol)
   Genes: NZ_CP004372_1_2277660_2278862

3. (R)-3-Hydroxybutanoate:NAD+ oxidoreductase (rxn00992_c0), EC 1.1.1.30
   NAD + (R)-3-Hydroxybutanoate <-> H+ + NADH + Acetoacetate  (cytosol)
   Genes: NZ_CP004372_1_2810686_2811354